AGORA2 Faecalibacterium prausnitzii SL3 3: Glycine, serine, alanine, and threonine metabolism
Organism: Faecalibacterium prausnitzii SL3 3
19 reactions and 19 genes.

1. acetyl-phosphate methylamine:thioredoxin disulfide
   Acetyl phosphate + H2O + methylammonium + Oxidized thioredoxin ⇌ H+ + phosphate + Sarcosine + Reduced thioredoxin  (cytosol)

2. aspartate kinase, irreversible
   L-aspartate + ATP → 4-Phospho-L-aspartate + ADP  (cytosol)
   Genes: 657322.3.2032.peg or 657322.3.2928.peg

3. aspartate-semialdehyde dehydrogenase, EC 1.2.1.11
   L-Aspartate 4-semialdehyde + NADP+ + phosphate ⇌ 4-Phospho-L-aspartate + H+ + NADPH  (cytosol)
   Genes: 657322.3.2933_2.peg

4. Choline sulfate sulfohydrolase, EC 3.1.6.6
   Choline sulfate + H2O → Choline + H+ + sulfate  (cytosol)
   Genes: g.2830.peg.237

5. choline dehydrogenase, EC 1.1.1.-, 1.1.1.1
   Choline + NAD+ → betaine aldehyde + H+ + NADH  (cytosol)
   Genes: g.2830.peg.803 or g.2830.peg.725

6. glycine cleavage complex, EC 2.1.2.10
   S-Aminomethyldihydrolipoylprotein + 5,6,7,8-Tetrahydrofolate → Dihydrolipolprotein + 5,10-Methylenetetrahydrofolate + Ammonium  (cytosol)
   Genes: g.2830.peg.1811

7. Glycine Hydroxymethyltransferase, Reversible, EC 2.1.2.1
   L-serine + 5,6,7,8-Tetrahydrofolate ⇌ Glycine + H2O + 5,10-Methylenetetrahydrofolate  (cytosol)
   Genes: 657322.3.2673.peg

8. Glycine N-Methyltransferase, EC 2.1.1.156, 2.1.1.162, 2.1.1.20
   S-Adenosyl-L-methionine + Glycine → S-Adenosyl-L-homocysteine + H+ + Sarcosine  (cytosol)

9. glycerate dehydrogenase, EC 1.1.1.29
   H+ + 3-hydroxypyruvate + NADH ⇌ D-glycerate + NAD+  (cytosol)
   Genes: g.2830.peg.1951 or g.2830.peg.1951 or g.2830.peg.1951

10. Glycerate dehydrogenase (NADP), EC 1.1.1.79, 1.1.1.81
   H+ + 3-hydroxypyruvate + NADPH ⇌ D-glycerate + NADP+  (cytosol)
   Genes: g.2830.peg.1951 or g.2830.peg.1951

11. homoserine dehydrogenase (NADH), EC 1.1.1.3
   L-homoserine + NAD+ ⇌ L-Aspartate 4-semialdehyde + H+ + NADH  (cytosol)
   Genes: 657322.3.2030.peg

12. homoserine dehydrogenase (NADPH), EC 1.1.1.3
   L-homoserine + NADP+ ⇌ L-Aspartate 4-semialdehyde + H+ + NADPH  (cytosol)
   Genes: 657322.3.2030.peg

13. homoserine kinase, EC 2.7.1.39
   ATP + L-homoserine → ADP + H+ + O-phosphonato-L-homoserine(2-)  (cytosol)
   Genes: 657322.3.2031_6.peg

14. Threonine Synthase, EC 4.2.3.1
   H2O + O-phosphonato-L-homoserine(2-) → phosphate + L-threonine  (cytosol)
   Genes: 657322.3.3011.peg

15. Threonine aldolase
   L-threonine → Acetaldehyde + Glycine  (cytosol)
   Genes: 657322.3.2375.peg

16. L-Threonine Deaminase, EC 4.3.1.19
   L-threonine → 2-Oxobutanoate + Ammonium  (cytosol)
   Genes: 657322.3.1481_1.peg

17. 3-Phospho-D-glycerateNAD+ 2-oxidoreductase, EC 1.1.1.95
   3-Phospho-D-glycerate + NAD+ ⇌ 3-phosphonatooxypyruvate(3-) + H+ + NADH  (cytosol)
   Genes: 657322.3.1453.peg or 657322.3.1926.peg or 657322.3.708.peg

18. Phosphoserine Transaminase, EC 2.6.1.52
   3-phosphonatooxypyruvate(3-) + L-glutamate → 2-Oxoglutarate + O-Phospho-L-serine  (cytosol)
   Genes: 657322.3.709_2.peg

19. d_Serine deaminase, EC 4.3.1.18
   D-serine → Ammonium + Pyruvate  (cytosol)
   Genes: g.2830.peg.1706

Genes: 657322.3.2933_2.peg, 657322.3.2032.peg, 657322.3.2928.peg, g.2830.peg.803, g.2830.peg.725, g.2830.peg.237, g.2830.peg.1811, 657322.3.2673.peg, g.2830.peg.1951, 657322.3.2030.peg, 657322.3.2031_6.peg, 657322.3.1453.peg, 657322.3.1926.peg, 657322.3.708.peg, 657322.3.709_2.peg, g.2830.peg.1706, 657322.3.2375.peg, 657322.3.1481_1.peg, 657322.3.3011.peg